Drug metabolism - cytochrome P450 in Levilactobacillus brevis
Subsystem of Lactobacillus brevis strain D7 (Tjmoutinho/Lactobacillus), a genome-scale metabolic model of Levilactobacillus brevis. It holds 3 reactions and 6 genes.
The model file names no subsystems; reactions are grouped by the subsystem or pathway that their identifiers have in BiGG, VMH, KEGG or MetaCyc, so a group may be only a fragment of its pathway.

- NAD + 4-Hydroxy-5-phenyltetrahydro-1,3-oxazin-2-one ⇌ NADH + H+ + 5-Phenyl-1,3-oxazinane-2,4-dione in the cytosol. 4-hydroxy-5-phenyltetrahydro-1,3-oxazin-2-one:NAD+ oxidoreductase (EC 1.1.1.1), encoded by 1580_._148_._peg_._1111 or 1580_._148_._peg_._1268 or 1580_._148_._peg_._155 or 1580_._148_._peg_._2477 or 1580_._148_._peg_._2605 or 1580_._148_._peg_._307.
- NADH + H+ + Aldophosphamide ⇌ NAD + Alcophosphamide in the cytosol. alcophosphamide:NAD+ oxidoreductase (EC 1.1.1.1), encoded by 1580_._148_._peg_._1111 or 1580_._148_._peg_._1268 or 1580_._148_._peg_._155 or 1580_._148_._peg_._2477 or 1580_._148_._peg_._2605 or 1580_._148_._peg_._307.
- NAD + 2-Phenyl-1,3-propanediol monocarbamate ⇌ NADH + H+ + 3-Carbamoyl-2-phenylpropionaldehyde in the cytosol. 2-phenyl-1,3-propanediol monocarbamate:NAD+ oxidoreductase (EC 1.1.1.1), encoded by 1580_._148_._peg_._1111 or 1580_._148_._peg_._1268 or 1580_._148_._peg_._155 or 1580_._148_._peg_._2477 or 1580_._148_._peg_._2605 or 1580_._148_._peg_._307.